E. coli iJR904 (bioasp/meneco-pp): Arginine and proline metabolism
Organism: an organism or community that the file does not name
27 reactions.
The model file names no subsystems; reactions are grouped by the subsystem or pathway that their identifiers have in BiGG, VMH, KEGG or MetaCyc, so a group may be only a fragment of its pathway.

1. Acetylornithine deacetylase (ACODA), EC 3.5.1.14, 3.5.1.16
   N2-Acetyl-L-ornithine + H2O => Acetate + Ornithine  (cytosol)

2. Ornithine carbamoyltransferase (OCBT), EC 2.1.3.3
   Carbamoyl phosphate + Ornithine <=> H+ + citr-L + Phosphate  (cytosol)

3. Adenosylmethionine decarboxylase (ADMDC), EC 4.1.1.50
   S-Adenosyl-L-methionine + H+ => CO2 + S-Adenosylmethioninamine  (cytosol)

4. Agmatinase (AGMT), EC 3.5.3.11
   Agmatine + H2O => Urea CH4N2O + Putrescine  (cytosol)

5. Putrescine Transaminase (PTRCTA), EC 2.6.1.29, 2.6.1.82
   2-Oxoglutarate + Putrescine => glu-L + 4-Aminobutanal  (cytosol)

6. Aminobutyraldehyde dehydrogenase (ABUTD), EC 1.2.1.-, 1.2.1.19, 1.2.1.3
   4-Aminobutanal + H2O + NAD+ => 2 H+ + 4-Aminobutanoate + NADH  (cytosol)

7. 4-aminobutyrate transaminase (ABTA), EC 2.6.1.19
   4-Aminobutanoate + 2-Oxoglutarate => glu-L + Succinic semialdehyde  (cytosol)

8. N-acetylglutamate synthase (ACGS), EC 2.3.1.1
   Acetyl-CoA + glu-L => H+ + N-Acetyl-L-glutamate + CoA  (cytosol)

9. Acetylglutamate kinase (ACGK), EC 2.7.2.8
   N-Acetyl-L-glutamate + ATP C10H12N5O13P3 => ADP C10H12N5O10P2 + N-Acetyl-L-glutamyl 5-phosphate  (cytosol)

10. N-acetyl-g-glutamyl-phosphate reductase (AGPR), EC 1.2.1.38
   N-Acetyl-L-glutamate 5-semialdehyde + NADP+ + Phosphate <=> H+ + NADPH + N-Acetyl-L-glutamyl 5-phosphate  (cytosol)

11. Acetylornithine transaminase (ACOTA), EC 2.6.1.11
   N2-Acetyl-L-ornithine + 2-Oxoglutarate <=> glu-L + N-Acetyl-L-glutamate 5-semialdehyde  (cytosol)

12. N-acetylornithine deacetylase (NACODA)
   N-Acetyl-L-glutamate 5-semialdehyde + H2O => L-Glutamate 5-semialdehyde + Acetate  (cytosol)

13. L-glutamate 5-semialdehyde dehydratase (spontaneous) (G5SADs)
   L-Glutamate 5-semialdehyde => H+ + H2O + 1-Pyrroline-5-carboxylate  (cytosol)

14. 1-pyrroline-5-carboxylate dehydrogenase (P5CD), EC 1.2.1.88, 1.5.1.12
   1-Pyrroline-5-carboxylate + 2 H2O + NAD+ => H+ + glu-L + NADH  (cytosol)

15. Glutamate 5-kinase (GLU5K), EC 2.7.2.11
   ATP C10H12N5O13P3 + glu-L => ADP C10H12N5O10P2 + L-Glutamate 5-phosphate  (cytosol)

16. 2-keto-4-methylthiobutyrate transamination (UNK3), EC 2.6.1.5, 2.6.1.57
   2-keto-4-methylthiobutyrate + glu-L => 2-Oxoglutarate + met-L  (cytosol)

17. Succinylornithine transaminase (SOTA), EC 2.6.1.81
   2-Oxoglutarate + N2-Succinyl-L-ornithine => glu-L + N2-Succinyl-L-glutamate 5-semialdehyde  (cytosol)

18. Succinylglutamic semialdehyde dehydrogenase (SGSAD), EC 1.2.1.71
   H2O + NAD+ + N2-Succinyl-L-glutamate 5-semialdehyde => 2 H+ + N2-Succinyl-L-glutamate + NADH  (cytosol)

19. Succinate-semialdehyde dehydrogenase (NAD) (SSALx), EC 1.2.1.16, 1.2.1.24
   H2O + NAD+ + Succinic semialdehyde => Succinate + 2 H+ + NADH  (cytosol)

20. Succinate-semialdehyde dehydrogenase (NADP) (SSALy), EC 1.2.1.16, 1.2.1.79
   H2O + NADP+ + Succinic semialdehyde => Succinate + 2 H+ + NADPH  (cytosol)

21. Aminopeptidase (pro-gly) (AMPTASEPG)
   H2O + L-Prolinylglycine => pro-L + Glycine  (cytosol)

22. Argininosuccinate lyase (ARGSL), EC 4.3.2.1
   N(omega)-(L-Arginino)succinate <=> arg-L + Fumarate  (cytosol)

23. Arginine succinyltransferase (AST), EC 2.3.1.109
   arg-L + Succinyl-CoA => N2-Succinyl-L-arginine + H+ + CoA  (cytosol)

24. Methylthioadenosine nucleosidase (MTAN), EC 3.2.2.16, 3.2.2.9
   5-Methylthioadenosine + H2O => Adenine + 5-Methylthio-D-ribose  (cytosol)

25. 5-methylthioribose kinase (MTRK), EC 2.7.1.100
   5-Methylthio-D-ribose + ATP C10H12N5O13P3 => ADP C10H12N5O10P2 + H+ + 5-Methylthio-5-deoxy-D-ribose 1-phosphate  (cytosol)

26. 5-methylthioribose-1-phosphate isomerase (MTRI), EC 5.3.1.23
   5-Methylthio-5-deoxy-D-ribose 1-phosphate <=> 5-Methylthio-5-deoxy-D-ribulose 1-phosphate  (cytosol)

27. 5-Methylthio-5-deoxy-D-ribulose 1-phosphate dehydratase (MDRPD), EC 4.2.1.109
   5-Methylthio-5-deoxy-D-ribulose 1-phosphate => H2O + 2,3-diketo-5-methylthio-1-phosphopentane  (cytosol)